Phosphatidylcholine Biosynthesis PC(18:2(9Z,12Z)/20:4(5Z,8Z,11Z,14Z)) (SMP0086956, PW087975)

Organism: Rattus norvegicus
Category: Metabolite Pathway / Metabolic
Propagated by homology from PW015335

Description:
Phosphatidylcholines (PC) are a class of phospholipids that incorporate a phosphocholine headgroup into a diacylglycerol backbone. They are the most abundant phospholipid in eukaryotic cell membranes and has both structural and signalling roles. In eukaryotes, there exist two phosphatidylcholine biosynthesis pathways: the Kennedy pathway and the methylation pathway. The Kennedy pathway begins with the direct phosphorylation of free choline into phosphocholine followed by conversion into CDP-choline and subsequently phosphatidylcholine. It is the major synthesis route in animals. The methylation pathway involves the 3 successive methylations of phosphatidylethanolamine to form phosphatidylcholine. The first reaction of the Kennedy pathway involves the cytosol-localized enzyme choline/ethanolamine kinase catalyzing the conversion of choline into phosphocholine. Second, choline-phosphate cytidylyltransferase, localized to the endoplasmic reticulum membrane, catalyzes the conversion of phosphocholine to CDP-choline. Last, choline/ethanolaminephosphotransferase catalyzes phosphatidylcholine biosynthesis from CDP-choline. It requires either magnesium or manganese ions as cofactors. A parallel Kennedy pathway forms phosphatidylethanolamine from ethanolamine - the only difference being a different enzyme, ethanolamine-phosphate cytidylyltransferase, catalyzing the second step. Phosphatidylethanolamine is also synthesized from phosphatidylserine in the mitochondrial membrane by phosphatidylserine decarboxylase. Phosphatidylethanolamine funnels into the methylation pathway in which phosphatidylethanolamine N-methyltransferase (PEMT) then catalyzes three sequential N-methylation steps to convert phosphatidylethanolamine to phosphatidylcholine. PEMT uses S-adenosyl-L-methionine as a methyl donor.

Proteins:
Phosphatidylethanolamine N-methyltransferase (Pemt, Q08388); Phosphatidylserine decarboxylase proenzyme, mitochondrial (Pisd, D3ZAW2); Choline-phosphate cytidylyltransferase A (Pcyt1a, P19836); Ethanolamine-phosphate cytidylyltransferase (Pcyt2, O88637); Choline kinase alpha (Chka, Q01134); Cholinephosphotransferase 1 (Chpt1, Q66H21)

Metabolites:
Adenosine diphosphate; Adenosine triphosphate; CDP-Choline; CDP-Ethanolamine; Carbon dioxide; Choline; Cytidine monophosphate; Cytidine triphosphate; DG(18:2(9Z,12Z)/20:4(5Z,8Z,11Z,14Z)/0:0); Ethanolamine; Hydrogen Ion; O-Phosphoethanolamine; PC(18:2(9Z,12Z)/20:4(5Z,8Z,11Z,14Z)); PE(18:2(9Z,12Z)/20:4(5Z,8Z,11Z,14Z)); PE-NMe(18:2(9Z,12Z)/20:4(5Z,8Z,11Z,14Z)); PE-NMe2(18:2(9Z,12Z)/20:4(5Z,8Z,11Z,14Z)); PS(18:2(9Z,12Z)/20:4(5Z,8Z,11Z,14Z)); Phosphorylcholine; Pyrophosphate; S-Adenosylhomocysteine; S-Adenosylmethionine

Reactions and transport:
1. PS(18:2(9Z,12Z)/20:4(5Z,8Z,11Z,14Z)) => Carbon dioxide + PE(18:2(9Z,12Z)/20:4(5Z,8Z,11Z,14Z)); catalysed by Phosphatidylserine decarboxylase proenzyme, mitochondrial (Pisd)
2. Transport: PE(18:2(9Z,12Z)/20:4(5Z,8Z,11Z,14Z)) [Mitochondrial Inner Membrane] => PE(18:2(9Z,12Z)/20:4(5Z,8Z,11Z,14Z)) [Mitochondrial membrane]
3. Transport: PE(18:2(9Z,12Z)/20:4(5Z,8Z,11Z,14Z)) [Endoplasmic Reticulum Membrane] => PE(18:2(9Z,12Z)/20:4(5Z,8Z,11Z,14Z)) [Mitochondrial membrane]
4. PE(18:2(9Z,12Z)/20:4(5Z,8Z,11Z,14Z)) + S-Adenosylmethionine => S-Adenosylhomocysteine + PE-NMe(18:2(9Z,12Z)/20:4(5Z,8Z,11Z,14Z)); catalysed by Phosphatidylethanolamine N-methyltransferase (Pemt)
5. PE-NMe(18:2(9Z,12Z)/20:4(5Z,8Z,11Z,14Z)) + S-Adenosylmethionine => S-Adenosylhomocysteine + PE-NMe2(18:2(9Z,12Z)/20:4(5Z,8Z,11Z,14Z)); catalysed by Phosphatidylethanolamine N-methyltransferase (Pemt); EC 2.1.1.71
6. PE-NMe2(18:2(9Z,12Z)/20:4(5Z,8Z,11Z,14Z)) + S-Adenosylmethionine => S-Adenosylhomocysteine + PC(18:2(9Z,12Z)/20:4(5Z,8Z,11Z,14Z)); catalysed by Phosphatidylethanolamine N-methyltransferase (Pemt); EC 2.1.1.71
7. Transport: PC(18:2(9Z,12Z)/20:4(5Z,8Z,11Z,14Z)) [Endoplasmic Reticulum Membrane] => PC(18:2(9Z,12Z)/20:4(5Z,8Z,11Z,14Z)) [Mitochondrial membrane]
8. Ethanolamine + Adenosine triphosphate => Adenosine diphosphate + Hydrogen Ion + O-Phosphoethanolamine; catalysed by Choline/ethanolamine kinase (Chka); EC 2.7.1.82
9. Cytidine triphosphate + O-Phosphoethanolamine => CDP-Ethanolamine + Pyrophosphate; catalysed by Ethanolamine-phosphate cytidylyltransferase (Pcyt2); EC 2.7.7.14
10. CDP-Ethanolamine + DG(18:2(9Z,12Z)/20:4(5Z,8Z,11Z,14Z)/0:0) => Cytidine monophosphate + PE(18:2(9Z,12Z)/20:4(5Z,8Z,11Z,14Z)); catalysed by Cholinephosphotransferase 1 (Chpt1)
11. Choline + Adenosine triphosphate => Adenosine diphosphate + Phosphorylcholine; catalysed by Choline/ethanolamine kinase (Chka)
12. Cytidine triphosphate + Phosphorylcholine => CDP-Choline + Pyrophosphate; catalysed by Choline-phosphate cytidylyltransferase (Pcyt1a); EC 2.7.7.15
13. DG(18:2(9Z,12Z)/20:4(5Z,8Z,11Z,14Z)/0:0) + CDP-Choline => Cytidine monophosphate + Hydrogen Ion + PC(18:2(9Z,12Z)/20:4(5Z,8Z,11Z,14Z)); catalysed by Cholinephosphotransferase 1 (Chpt1)

References:
PMID 10493918, PMID 15489334, PMID 22673903, PMID 2166941, PMID 8381041